Cardiolipin Biosynthesis CL(20:3(11Z,14Z,17Z)/16:1(9Z)/22:5(7Z,10Z,13Z,16Z,19Z)/16:1(9Z)) (SMP0688684)

Organism: Rattus norvegicus
Category: Metabolite Pathway / Metabolic

Summary:
Cardiolipin (CL) is an important component of the inner mitochondrial membrane where it constitutes about 20% of the total lipid composition. It is essential for the optimal function of numerous enzymes that are involved in mitochondrial energy metabolism (Wikipedia). Cardiolipin biosynthesis occurs mainly in the mitochondria, but there also exists an alternative synthesis route for CDP-diacylglycerol that takes place in the endoplasmic reticulum. This second route may supplement this pathway. All membrane-localized enzymes are coloured dark green in the image. First, dihydroxyacetone phosphate (or glycerone phosphate) from glycolysis is used by the cytosolic enzyme glycerol-3-phosphate dehydrogenase [NAD(+)] to synthesize sn-glycerol 3-phosphate. Second, the mitochondrial outer membrane enzyme glycerol-3-phosphate acyltransferase esterifies an acyl-group to the sn-1 position of sn-glycerol 3-phosphate to form 1-acyl-sn-glycerol 3-phosphate (lysophosphatidic acid or LPA). Third, the enzyme 1-acyl-sn-glycerol-3-phosphate acyltransferase converts LPA into phosphatidic acid (PA or 1,2-diacyl-sn-glycerol 3-phosphate) by esterifying an acyl-group to the sn-2 position of the glycerol backbone. PA is then transferred to the inner mitochondrial membrane to continue cardiolipin synthesis. Fourth, magnesium-dependent phosphatidate cytidylyltransferase catalyzes the conversion of PA into CDP-diacylglycerol. Fifth, CDP-diacylglycerol--glycerol-3-phosphate 3-phosphatidyltransferase synthesizes phosphatidylglycerophosphate (PGP). Sixth, phosphatidylglycerophosphatase and protein-tyrosine phosphatase dephosphorylates PGP to form phosphatidylglycerol (PG). Last, cardiolipin synthase catalyzes the synthesis of cardiolipin by transferring a phosphatidyl group from a second CDP-diacylglycerol to PG. It requires a divalent metal cation cofactor.

References:
PMID 15057822, PMID 22673903, PMID 15489334, PMID 15632090